One subsystem of AGORA 1.03 Listeria monocytogenes FSL R2-561, a genome-scale metabolic model of Listeria monocytogenes FSL R2-561: 30 reactions and 38 genes.

1. 6-phospho-beta-glucosidase, EC 3.2.1.86
   Water + Salicin 6-phosphate → 2-(Hydroxymethyl)phenol + D-Glucose 6-phosphate  (cytosol)
   Genes: 393126.8.peg.761 or 393126.8.peg.275 or 393126.8.peg.943 or 393126.8.peg.19 or 393126.8.peg.549 or 393126.8.peg.265 or 393126.8.peg.2880 or 393126.8.peg.534 or 393126.8.peg.325 or 393126.8.peg.2870

2. alpha-D-Glucose 6-phosphate ketol-isomerase, EC 5.1.3.15, 5.3.1.9
   D-Glucose 6-phosphate ⇌ beta-D-glucose 6-phosphate  (cytosol)
   Genes: 393126.8.peg.2451

3. beta-D-Glucose 6-phosphate ketol-isomerase, EC 5.3.1.9
   beta-D-glucose 6-phosphate ⇌ D-Fructose 6-phosphate  (cytosol)
   Genes: 393126.8.peg.2451

4. Phosphofructokinase, EC 2.7.1.11
   ATP + D-Fructose 6-phosphate → ADP + D-Fructose 1,6-bisphosphate + proton  (cytosol)
   Genes: 393126.8.peg.1651

5. Fructose-Bisphosphate Aldolase, EC 4.1.2.13
   D-Fructose 1,6-bisphosphate ⇌ Dihydroxyacetone phosphate + Glyceraldehyde 3-phosphate  (cytosol)
   Genes: 393126.8.peg.2222 or 393126.8.peg.2650

6. Triose-Phosphate Isomerase, EC 5.3.1.1
   Dihydroxyacetone phosphate ⇌ Glyceraldehyde 3-phosphate  (cytosol)
   Genes: 393126.8.peg.352 or 393126.8.peg.2543

7. Glyceraldehyde-3-Phosphate Dehydrogenase, EC 1.2.1.12, 1.2.1.59
   Glyceraldehyde 3-phosphate + Nicotinamide adenine dinucleotide + hydrogenphosphate ⇌ 3-Phospho-D-glyceroyl phosphate + proton + Nicotinamide adenine dinucleotide - reduced  (cytosol)
   Genes: 393126.8.peg.2545

8. Phosphoglycerate Kinase, EC 2.7.2.3
   3-Phospho-D-glycerate + ATP ⇌ 3-Phospho-D-glyceroyl phosphate + ADP  (cytosol)
   Genes: 393126.8.peg.2544

9. Fructose-Bisphosphatase, EC 3.1.3.11
   D-Fructose 1,6-bisphosphate + Water → D-Fructose 6-phosphate + hydrogenphosphate  (cytosol)
   Genes: 393126.8.peg.852

10. Glucose-6-Phosphate Isomerase, EC 5.3.1.9
   D-Glucose 6-phosphate ⇌ D-Fructose 6-phosphate  (cytosol)
   Genes: 393126.8.peg.2451

11. phosphoglucomutase
   beta D-Glucose 1-phosphate ⇌ beta-D-glucose 6-phosphate  (cytosol)
   Genes: 393126.8.peg.2941

12. Phosphoglucomutase, EC 5.4.2.2, 5.4.2.5, 5.4.2.8
   D-Glucose 1-phosphate ⇌ D-Glucose 6-phosphate  (cytosol)

13. Salicin 6 phosphate glucohydrolase
   Water + Salicin 6-phosphate → 2-(Hydroxymethyl)phenol + beta-D-glucose 6-phosphate  (cytosol)
   Genes: 393126.8.peg.761 or 393126.8.peg.275 or 393126.8.peg.943 or 393126.8.peg.19 or 393126.8.peg.549 or 393126.8.peg.265 or 393126.8.peg.2880 or 393126.8.peg.534 or 393126.8.peg.325 or 393126.8.peg.2870

14. Arbutin 6-phosphate glucohydrolase, EC 3.2.1.86
   Arbutin 6-phosphate + Water → D-Glucose 6-phosphate + Hydroquinone  (cytosol)
   Genes: 393126.8.peg.761 or 393126.8.peg.275 or 393126.8.peg.943 or 393126.8.peg.19 or 393126.8.peg.549 or 393126.8.peg.265 or 393126.8.peg.2880 or 393126.8.peg.534 or 393126.8.peg.325 or 393126.8.peg.2870

15. Arbutin 6-phosphate glucohydrolase
   Arbutin 6-phosphate + Water → beta-D-glucose 6-phosphate + Hydroquinone  (cytosol)
   Genes: 393126.8.peg.761 or 393126.8.peg.275 or 393126.8.peg.943 or 393126.8.peg.19 or 393126.8.peg.549 or 393126.8.peg.265 or 393126.8.peg.2880 or 393126.8.peg.534 or 393126.8.peg.325 or 393126.8.peg.2870

16. alcohol dehydrogenase (ethanol), EC 1.1.1.1, 1.1.1.71
   ethanol + Nicotinamide adenine dinucleotide ⇌ acetaldehyde + proton + Nicotinamide adenine dinucleotide - reduced  (cytosol)
   Genes: 393126.8.peg.1715 or 393126.8.peg.795 or 393126.8.peg.1183

17. 6-phospho-beta-glucosidase
   6-Phospho-beta-D-glucosyl-(1,4)-D-glucose + Water → D-Glucose 6-phosphate + D-glucose  (cytosol)
   Genes: 393126.8.peg.761 or 393126.8.peg.275 or 393126.8.peg.943 or 393126.8.peg.19 or 393126.8.peg.549 or 393126.8.peg.265 or 393126.8.peg.2880 or 393126.8.peg.534 or 393126.8.peg.325 or 393126.8.peg.2870

18. aldose 1-epimerase (glucose), reversible
   beta D-glucose ⇌ D-glucose  (cytosol)
   Genes: 393126.8.peg.2563

19. Hexokinase (D-Glucose:ATP), EC 2.7.1.1, 2.7.1.2
   ATP + D-glucose → ADP + D-Glucose 6-phosphate + proton  (cytosol)
   Genes: 393126.8.peg.1416

20. Enolase, EC 4.2.1.11
   D-Glycerate 2-phosphate ⇌ Water + Phosphoenolpyruvate  (cytosol)
   Genes: 393126.8.peg.2541

21. Pyruvate Kinase, EC 2.7.1.40
   ADP + proton + Phosphoenolpyruvate → ATP + pyruvate  (cytosol)
   Genes: 393126.8.peg.1650

22. L-Lactate Dehydrogenase, EC 1.1.1.27
   (S)-lactate + Nicotinamide adenine dinucleotide ⇌ proton + Nicotinamide adenine dinucleotide - reduced + pyruvate  (cytosol)
   Genes: 393126.8.peg.1750 or 393126.8.peg.1614 or 393126.8.peg.212

23. pyruvate dehydrogenase (lipoamide), EC 1.2.4.1
   proton + lipoamide + pyruvate → S-Acetyldihydrolipoamide + carbon dioxide  (cytosol)

24. pyruvate dehydrogenase (dihydrolipoamide) reversible, EC 2.3.1.12, 2.3.1.168
   S-Acetyldihydrolipoamide + Coenzyme A ⇌ Acetyl-CoA + dihydrolipoamide  (cytosol)
   Genes: 393126.8.peg.1083

25. pyruvate dehydrogenase (dihydrolipoamide dehydrogenase)
   dihydrolipoamide + Nicotinamide adenine dinucleotide → proton + lipoamide + Nicotinamide adenine dinucleotide - reduced  (cytosol)
   Genes: 393126.8.peg.1448 or 393126.8.peg.1084

26. Pyruvate,phosphate dikinase., EC 2.7.9.1
   ATP + hydrogenphosphate + pyruvate → AMP + proton + Phosphoenolpyruvate + Diphosphate  (cytosol)
   Genes: 393126.8.peg.1953

27. fructose-1-phosphate kinase, EC 2.7.1.56
   ATP + D-Fructose 1-phosphate → ADP + D-Fructose 1,6-bisphosphate + proton  (cytosol)
   Genes: 393126.8.peg.2183 or 393126.8.peg.2419

28. ATPD-glucose 6-phosphotransferase
   ATP + beta D-glucose → ADP + beta-D-glucose 6-phosphate + proton  (cytosol)
   Genes: 393126.8.peg.1416

29. Phosphofructokinase, EC 2.7.1.11, 2.7.1.144, 2.7.1.56
   ATP + D-Tagatose 6-phosphate → ADP + proton + D-Tagatose 1,6-biphosphate  (cytosol)
   Genes: 393126.8.peg.1651 or (393126.8.peg.2183 and (393126.8.peg.2419 or 393126.8.peg.2183))

30. Phosphoglycerate Mutase, EC 5.4.2.1, 5.4.2.11, 5.4.2.12
   D-Glycerate 2-phosphate ⇌ 3-Phospho-D-glycerate  (cytosol)
   Genes: 393126.8.peg.2294 or 393126.8.peg.2542

Genes: 393126.8.peg.761, 393126.8.peg.275, 393126.8.peg.943, 393126.8.peg.19, 393126.8.peg.549, 393126.8.peg.265, 393126.8.peg.2880, 393126.8.peg.534, 393126.8.peg.325, 393126.8.peg.2870, 393126.8.peg.1715, 393126.8.peg.795, 393126.8.peg.1183, 393126.8.peg.2541, 393126.8.peg.2222, 393126.8.peg.2650, 393126.8.peg.852, 393126.8.peg.2183, 393126.8.peg.2419, 393126.8.peg.2451, 393126.8.peg.2563, 393126.8.peg.2545, 393126.8.peg.1416, 393126.8.peg.1750, 393126.8.peg.1614, 393126.8.peg.212, 393126.8.peg.1083, 393126.8.peg.1448, 393126.8.peg.1084, 393126.8.peg.1651, 393126.8.peg.2544, 393126.8.peg.2294, 393126.8.peg.2542, 393126.8.peg.2941, 393126.8.peg.1953, 393126.8.peg.1650, 393126.8.peg.352, 393126.8.peg.2543

Subsystem: Glycolysis/gluconeogenesis